Fatty Acid Biosynthesis FASII in Elusimicrobium minutum Pei191
Subsystem of Elusimicrobium_minutum_Pei191_SEED_model (yw595/SEED), a genome-scale metabolic model of Elusimicrobium minutum Pei191. It holds 17 reactions and 9 genes.

1. (3R)-3-Hydroxydecanoyl-[acyl-carrier-protein]:NADP+ oxidoreductase (rxn05338), EC 1.1.1.100
   NADP + (R)-3-Hydroxydecanoyl-[acyl-carrier protein] <=> NADPH + H+ + 3-oxodecanoyl-acp  (cytosol)
   Genes: (peg.315) or (peg.687)

2. (3R)-3-Hydroxybutanoyl-[acyl-carrier-protein] hydro-lyase (rxn05333), EC 2.3.1.85
   (R)-3-Hydroxydecanoyl-[acyl-carrier protein] <=> H2O + (2E)-Decenoyl-[acp]  (cytosol)
   Genes: peg.80

3. (3R)-3-Hydroxybutanoyl-[acyl-carrier-protein] hydro-lyase (rxn05330), EC 2.3.1.85
   D-3-Hydroxyhexanoyl-[acp] <=> H2O + (2E)-Hexenoyl-[acp]  (cytosol)
   Genes: peg.80

4. (3R)-3-Hydroxypalmitoyl-[acyl-carrier-protein] hydro-lyase (rxn05332), EC 2.3.1.85
   R-3-hydroxypalmitoyl-acyl-carrierprotein- <=> H2O + (2E)-Hexadecenoyl-[acp]  (cytosol)
   Genes: peg.80

5. (3R)-3-Hydroxybutanoyl-[acyl-carrier-protein] hydro-lyase (rxn05329), EC 4.2.1.58
   (R)-3-Hydroxybutanoyl-[acyl-carrier protein] <=> H2O + But-2-enoyl-[acyl-carrier protein]  (cytosol)
   Genes: peg.80

6. (3R)-3-Hydroxyoctanoyl-[acyl-carrier-protein]:NADP+ oxidoreductase (rxn05341), EC 1.1.1.100
   NADP + (R)-3-Hydroxyoctanoyl-[acyl-carrier protein] <=> NADPH + H+ + 3-oxooctanoyl-acp  (cytosol)
   Genes: (peg.315) or (peg.687)

7. (3R)-3-Hydroxydodecanoyl-[acyl-carrier-protein]:NADP+ oxidoreductase (rxn05340), EC 1.1.1.100
   NADP + D-3-Hydroxydodecanoyl-[acp] <=> NADPH + H+ + 3-oxododecanoyl-acp  (cytosol)
   Genes: (peg.315) or (peg.687)

8. (3R)-3-Hydroxypalmitoyl-[acyl-carrier-protein] hydro-lyase (rxn05335), EC 2.3.1.85
   HMA <=> H2O + (2E)-Tetradecenoyl-[acp]  (cytosol)
   Genes: peg.80

9. (3R)-3-Hydroxybutanoyl-[acyl-carrier-protein] hydro-lyase (rxn05334), EC 2.3.1.85
   (R)-3-Hydroxyoctanoyl-[acyl-carrier protein] <=> H2O + (2E)-Octenoyl-[acp]  (cytosol)
   Genes: peg.80

10. CoA:apo-[acyl-carrier-protein] pantetheinephosphotransferase (rxn06023), EC 2.7.8.-, 2.7.8.7
   CoA + apo-ACP <=> Adenosine 3-5-bisphosphate + ACP  (cytosol)
   Genes: peg.1376

11. (3R)-3-Hydroxytetradecanoyl-[acyl-carrier-protein]:NADP+ (rxn05342), EC 1.1.1.100
   NADP + HMA <=> NADPH + H+ + 3-oxotetradecanoyl-acp  (cytosol)
   Genes: (peg.315) or (peg.687)

12. (3R)-3-Hydroxyhexanoyl-[acyl-carrier-protein]:NADP+ oxidoreductase (rxn05337), EC 1.1.1.100
   NADP + D-3-Hydroxyhexanoyl-[acp] <=> NADPH + H+ + 3-Oxohexanoyl-[acp]  (cytosol)
   Genes: (peg.315) or (peg.687)

13. (3R)-3-Hydroxybutanoyl-[acyl-carrier-protein] hydro-lyase (rxn05331), EC 2.3.1.85
   D-3-Hydroxydodecanoyl-[acp] <=> H2O + (2E)-Dodecenoyl-[acp]  (cytosol)
   Genes: peg.80

14. (3R)-3-Hydroxypalmitoyl-[acyl-carrier-protein]:NADP+ oxidoreductase (rxn05336), EC 1.1.1.100
   NADP + R-3-hydroxypalmitoyl-acyl-carrierprotein- <=> NADPH + H+ + 3-oxohexadecanoyl-acp  (cytosol)
   Genes: (peg.315) or (peg.687)

15. (3R)-3-Hydroxybutanoyl-[acyl-carrier protein]:NADP+ oxidoreductase (rxn05339), EC 1.1.1.100
   NADP + (R)-3-Hydroxybutanoyl-[acyl-carrier protein] <=> NADPH + H+ + Acetoacetyl-ACP  (cytosol)
   Genes: (peg.315) or (peg.687)

16. Acetyl-CoA:carbon-dioxide ligase (ADP-forming) (rxn06673), EC 6.4.1.2
   Acetyl-CoA + Carboxybiotin-carboxyl-carrier protein <=> Malonyl-CoA + Holo-[carboxylase]  (cytosol)
   Genes: peg.1152

17. biotin-carboxyl-carrier-protein:carbon-dioxide ligase (ADP-forming) (rxn06672), EC 6.3.4.14
   ATP + H2CO3 + Holo-[carboxylase] <=> ADP + Phosphate + H+ + Carboxybiotin-carboxyl-carrier protein  (cytosol)
   Genes: (peg.1236 and peg.1237 and peg.1596) or (peg.1596 and peg.427)